One subsystem of EMBL GEMs Clostridium cocleatum DSM 1551, a genome-scale metabolic model of Clostridium cocleatum DSM 1551: 7 reactions and 6 genes.
The model file names no subsystems; reactions are grouped by the subsystem or pathway that their identifiers have in BiGG, VMH, KEGG or MetaCyc, so a group may be only a fragment of its pathway.

1. Menaquinone:FAD oxidoreductase
   FADH2 + Menaquinone 8 → FAD + Menaquinol 8  (cytosol)

2. Quinon:iron(III) oxidoreductase
   2 Fe3+ [extracellular space] + Ubiquinol [cytosol] → 2 Fe2+ [extracellular space] + 2 H+ [extracellular space] + Ubiquinone [cytosol]

3. NADH dehydrogenase
   3 H+ [cytosol] + NADH [cytosol] + Ubiquinone [cytosol] → NAD+ [cytosol] + 2 H+ [extracellular space] + Ubiquinol [cytosol]
   Genes: BMW96_RS12465

4. Ferredoxin NADH linked hydrogenase
   3 H+ + NADH + Ferredoxin (reduced form 4:2) → 2 H2 + NAD+ + Ferredoxin (oxidized form 4:2)  (cytosol)
   Genes: BMW96_RS12425 and BMW96_RS12465 and BMW96_RS12470

5. Ferredoxin NADPH linked hydrogenase
   2 H2 + NADP+ + Ferredoxin (oxidized form 4:2) ⇌ 3 H+ + NADPH + Ferredoxin (reduced form 4:2)  (cytosol)
   Genes: BMW96_RS12425 and BMW96_RS12465 and BMW96_RS12470

6. Rubredoxin oxidoreductase
   NADH + 2 Rubredoxin oxidized → H+ + NAD+ + 2 Rubredoxin reduced  (cytosol)
   Genes: BMW96_RS06645 and BMW96_RS06980

7. Rubredoxin oxygen reductase
   4 H+ + O2 + 4 Rubredoxin reduced → 2 H2O + 4 Rubredoxin oxidized  (cytosol)
   Genes: BMW96_RS03880 and BMW96_RS06645

Subsystem: Energy Metabolism